# Cardiolipin Biosynthesis CL(16:0/18:2(9Z,12Z)/16:0/20:5(5Z,8Z,11Z,14Z,17Z)) (SMP0206516)

Organism: Homo sapiens
Category: Metabolite Pathway / Metabolic

## Description
Cardiolipin (CL) is an important component of the inner mitochondrial membrane where it constitutes about 20% of the total lipid composition. It is essential for the optimal function of numerous enzymes that are involved in mitochondrial energy metabolism (Wikipedia). Cardiolipin biosynthesis occurs mainly in the mitochondria, but there also exists an alternative synthesis route for CDP-diacylglycerol that takes place in the endoplasmic reticulum. This second route may supplement this pathway. All membrane-localized enzymes are coloured dark green in the image. First, dihydroxyacetone phosphate (or glycerone phosphate) from glycolysis is used by the cytosolic enzyme glycerol-3-phosphate dehydrogenase [NAD(+)] to synthesize sn-glycerol 3-phosphate. Second, the mitochondrial outer membrane enzyme glycerol-3-phosphate acyltransferase esterifies an acyl-group to the sn-1 position of sn-glycerol 3-phosphate to form 1-acyl-sn-glycerol 3-phosphate (lysophosphatidic acid or LPA). Third, the enzyme 1-acyl-sn-glycerol-3-phosphate acyltransferase converts LPA into phosphatidic acid (PA or 1,2-diacyl-sn-glycerol 3-phosphate) by esterifying an acyl-group to the sn-2 position of the glycerol backbone. PA is then transferred to the inner mitochondrial membrane to continue cardiolipin synthesis. Fourth, magnesium-dependent phosphatidate cytidylyltransferase catalyzes the conversion of PA into CDP-diacylglycerol. Fifth, CDP-diacylglycerol--glycerol-3-phosphate 3-phosphatidyltransferase synthesizes phosphatidylglycerophosphate (PGP). Sixth, phosphatidylglycerophosphatase and protein-tyrosine phosphatase dephosphorylates PGP to form phosphatidylglycerol (PG). Last, cardiolipin synthase catalyzes the synthesis of cardiolipin by transferring a phosphatidyl group from a second CDP-diacylglycerol to PG. It requires a divalent metal cation cofactor.

## Proteins
Glycerol-3-phosphate dehydrogenase [NAD(+)], cytoplasmic (GPD1, P21695); 1-Acyl-sn-glycerol-3-phosphate acyltransferase epsilon (AGPAT5, Q9NUQ2); Phosphatidate cytidylyltransferase 2 (CDS2, O95674); CDP-diacylglycerol--glycerol-3-phosphate 3-phosphatidyltransferase, mitochondrial (PGS1, Q32NB8); Phosphatidylglycerophosphatase and protein-tyrosine phosphatase 1 (PTPMT1, Q8WUK0); Cardiolipin synthase (CRLS1, Q9UJA2); Glycerol-3-phosphate acyltransferase

## Genes in the diagram
GPAM

## Metabolites
CDP-DG(16:0/18:2(9Z,12Z)); CDP-DG(16:0/20:5(5Z,8Z,11Z,14Z,17Z)); Coenzyme A; Cytidine monophosphate; Cytidine triphosphate; Dihydroxyacetone phosphate; Glycerol 3-phosphate; Hydrogen Ion; Linoleoyl-CoA; LysoPA(16:0/0:0); NAD; NADH; PA(16:0/18:2(9Z,12Z)); PG(16:0/16:0); PGP(16:0/18:2(9Z,12Z)); Phosphate; Pyrophosphate; Water

## Reactions among these elements
1. Dihydroxyacetone phosphate + NADH => Glycerol 3-phosphate + NAD; enzyme: Glycerol-3-phosphate dehydrogenase [NAD(+)], cytoplasmic (GPD1)
2. LysoPA(16:0/0:0) + Linoleoyl-CoA => PA(16:0/18:2(9Z,12Z)) + Coenzyme A; enzyme: 1-Acyl-sn-glycerol-3-phosphate acyltransferase epsilon (AGPAT5)
3. Cytidine triphosphate + PA(16:0/18:2(9Z,12Z)) => Pyrophosphate + CDP-DG(16:0/18:2(9Z,12Z)); enzyme: Phosphatidate cytidylyltransferase 2 (CDS2)
4. CDP-DG(16:0/18:2(9Z,12Z)) + Glycerol 3-phosphate => PGP(16:0/18:2(9Z,12Z)) + Cytidine monophosphate; enzyme: CDP-diacylglycerol--glycerol-3-phosphate 3-phosphatidyltransferase, mitochondrial (PGS1)

## References
PMID 16678169, PMID 21173190, PMID 22409430, PMID 16460752, PMID 24549054, PMID 7772607, PMID 14702039, PMID 17974005